Benzoate degradation - Haemophilus influenzae 477
KEGG pathway hiw00362
Organism: Haemophilus influenzae 477 (Prokaryotes > Bacteria > other Gammaproteobacteria > Haemophilus)
Projected from a reference pathway through KEGG orthologs, so not all of it need apply to this organism.
Class: Metabolism > Xenobiotics biodegradation and metabolism

Reactions:
- Cyclohexane-1-carboxylate => trans-4-Hydroxycyclohexanecarboxylate. Cyclohexane-1-carboxylate + 2 Reduced ferredoxin + Oxygen + 2 H+ <=> trans-4-Hydroxycyclohexanecarboxylate + 2 Oxidized ferredoxin + H2O (R13327, EC 1.14.15.40). Catalysed by ferredoxin, 2Fe-2S: fdx (NTHI477_01414).
- Acetoacetyl-CoA => Acetyl-CoA. 2 Acetyl-CoA <=> CoA + Acetoacetyl-CoA (R00238, EC 2.3.1.9). Catalysed by acetyl-CoA C-acetyltransferase: thlA (NTHI477_00935).
